29391.22 (emmamglass/PATHGENN): Exchange and demand reactions
Organism: Gemella morbillorum
56 reactions.

Boundary reactions, extracellular, both ways: L-Alanine; L-Arginine; L-Asparagine; L-Aspartate; L-Cysteine; L-Glutamine; L-Glutamate; Glycine; L-Histidine; L-Isoleucine; L-Leucine; L-Lysine; L-Methionine; L-Phenylalanine; L-Proline; L-Serine; L-Threonine; L-Tryptophan; L-Tyrosine; L-Valine; D-Glucose; Co2+; Mn2+; Mg; Na+; Ca2+; Fe2+; K+; Cl-.

Boundary reactions, cytosol, both ways: Na+; L-Threonine; Co2+; L-Glutamine; L-Leucine; L-Histidine; L-2,4-Diaminobutyrate; Ca2+; Mg; L-Valine; L-Phenylalanine; L-Tyrosine; L-Methionine S-oxide; L-Proline; N-Carbamoyl-L-aspartate; Maltose; K+; L-Arginine; Fe2+; H2S2O3; L-Lysine; L-Tryptophan; L-Asparagine; Sulfite; Mn2+; Cl-; L-Isoleucine.